Metabolite Repair in an organism or community that the file does not name
Subsystem of GCF_964251365.1 (pascalaldo/bigg_models_data), a genome-scale metabolic model of an organism or community that the file does not name. It holds 6 reactions and 1 gene.
The model file names no subsystems; reactions are grouped by the subsystem or pathway that their identifiers have in BiGG, VMH, KEGG or MetaCyc, so a group may be only a fragment of its pathway.

reaction | equation | compartment | EC | gene rule | PMID
NADH hydratase | H2O + NADH -> (R)-NADHX | cytosol | - | none (spontaneous) | -
NADHX epimerase | Adenosine 5'-(3-{5-[(2S)-5-carbamoyl-2-hydroxy-3,4-dihydropyridin-1-yl]-5-deoxy-?-D-ribofuranosyl} dihydrogen diphosphate) <-> (R)-NADHX | cytosol | - | CLOINNGCF_964251365_03775 | -
NADHX dehydratase | ADP + Adenosine 5'-(3-{5-[(2S)-5-carbamoyl-2-hydroxy-3,4-dihydropyridin-1-yl]-5-deoxy-?-D-ribofuranosyl} dihydrogen diphosphate) -> AMP + H+ + NADH + Phosphate | cytosol | - | CLOINNGCF_964251365_03775 | -
NADPH hydratase | H2O + NADPH -> (R)-NADPHX | cytosol | - | none (spontaneous) | -
NADPHX epimerase | (R)-NADPHX <-> (S)-NADPHX | cytosol | - | CLOINNGCF_964251365_03775 | -
NADPHX dehydratase | ADP + (S)-NADPHX -> AMP + H+ + NADPH + Phosphate | cytosol | - | CLOINNGCF_964251365_03775 | -